AGORA2 Streptococcus mutans TCI 278: Inositol phosphate metabolism
Organism: Streptococcus mutans TCI 278
6 reactions and 5 genes.

1. ATP:1D-Myo-Inositol-1, 3, 4, 6-Tetrakisphosphate 5-Phosphotransferase, EC 2.7.1.140
   ATP + myo-inositol 1,3,4,6-tetrakisphosphate(8-) -> ADP + H+ + myo-inositol 1,3,4,5,6-pentakisphosphate(10-)  (cytosol)
   Genes: KC5_RS0106530 or WP_002262465.1

2. myo-Inositol-hexakisphosphate 6-phosphohydrolase
   H2O + myo-inositol hexakisphosphate(12-) <-> myo-inositol 1,3,4,5,6-pentakisphosphate(10-) + phosphate  (cytosol)
   Genes: KC5_RS0105590

3. Myo-Inositol 1-Phosphatase, EC 3.1.3.25
   H2O + 1D-myo-inositol 1-phosphate(2-) -> myo-inositol + phosphate  (cytosol)
   Genes: KC5_RS0105035

4. Myo-Inositol 3-Phosphatase, EC 3.1.3.25
   H2O + 1D-myo-inositol 3-phosphate(2-) -> myo-inositol + phosphate  (cytosol)
   Genes: KC5_RS0105035

5. Myo-Inositol 4-Phosphatase, EC 3.1.3.25
   H2O + 1D-myo-inositol 4-phosphate(2-) -> myo-inositol + phosphate  (cytosol)
   Genes: KC5_RS0105035

6. ATP:1-phosphatidyl-1D-myo-inositol-4-phosphate 5-phosphotransferase
   ATP + 1-phosphatidyl-1D-myo-inositol 4-phosphate(3-) <-> ADP + H+ + phosphatidylinositol 4,5-bisphosphate  (cytosol)
   Genes: I6L88_RS05300 [WP_002264792.1]